Glycolysis/Gluconeogenesis in an organism or community that the file does not name
Subsystem of iECO111_1330 (pascalaldo/bigg_models_data), a genome-scale metabolic model of an organism or community that the file does not name. It holds 22 reactions and 31 genes.

- D-Glycerate 2-phosphate <=> H2O + Phosphoenolpyruvate in the cytosol. enolase (EC 4.2.1.11), encoded by ECO111_3503.
- Phosphoenolpyruvate + H+ + ADP => ATP + Pyruvate in the cytosol. pyruvate kinase (EC 2.7.1.40), encoded by ECO111_2362 or ECO111_2145.
- Pyruvate + CoA + NAD+ => NADH + CO2 + Acetyl-CoA in the cytosol. pyruvate dehydrogenase (EC 1.2.1, 1.2.1.51, 1.2.4.1), encoded by ECO111_0115 and ECO111_0116 and ECO111_0117.
- ATP + Pyruvate + H2O => Phosphoenolpyruvate + Phosphate + 2 H+ + AMP in the cytosol. phosphoenolpyruvate synthase (EC 2.7.9.2), encoded by ECO111_2172.
- H2O + D-Glucose 1-phosphate => Phosphate + D-Glucose in the periplasm. Glucose-1-phosphatase (EC 3.1.3.10), encoded by ECO111_1113.
- D-Glycerate 2-phosphate <=> 3-Phospho-D-glycerate in the cytosol. phosphoglycerate mutase (EC 5.4.2.1, 5.4.2.11, 5.4.2.12), encoded by ECO111_4437 or ECO111_5256 or ECO111_0765.
- ATP + 3-Phospho-D-glycerate <=> 3-Phospho-D-glyceroyl phosphate + ADP in the cytosol. phosphoglycerate kinase (EC 2.7.2.3), encoded by ECO111_3662.
- NAD+ + Glyceraldehyde 3-phosphate + Phosphate <=> 3-Phospho-D-glyceroyl phosphate + NADH + H+ in the cytosol. glyceraldehyde-3-phosphate dehydrogenase (EC 1.2.1.12, 1.2.1.59), encoded by ECO111_2282.
- D-Fructose 6-phosphate <=> Dihydroxyacetone + Glyceraldehyde 3-phosphate in the cytosol. fructose 6-phosphate aldolase (EC 4.1.2), encoded by ECO111_0893 or ECO111_4772.
- D-Fructose 1,6-bisphosphate <=> Dihydroxyacetone phosphate + Glyceraldehyde 3-phosphate in the cytosol. fructose-bisphosphate aldolase (EC 4.1.2.13), encoded by ECO111_2813 or ECO111_3661.
- Dihydroxyacetone phosphate <=> Glyceraldehyde 3-phosphate in the cytosol. triose-phosphate isomerase (EC 5.3.1.1), encoded by ECO111_4742.
- H2O + D-Fructose 1,6-bisphosphate => Phosphate + D-Fructose 6-phosphate in the cytosol. fructose-bisphosphatase (EC 3.1.3.11), encoded by ECO111_4748 or ECO111_5117 or ECO111_3671.
- ATP + D-Fructose 6-phosphate => H+ + D-Fructose 1,6-bisphosphate + ADP in the cytosol. phosphofructokinase (EC 2.7.1.11), encoded by ECO111_4739 or ECO111_2233.
- D-Glucose 6-phosphate <=> D-Fructose 6-phosphate in the cytosol. glucose-6-phosphate isomerase (EC 5.3.1.9), encoded by ECO111_4847.
- H2O + D-Glucose 6-phosphate => Phosphate + D-Glucose in the cytosol. glucose-6-phosphate phosphatase (EC 3.1.3.58, 3.1.3.9), encoded by ECO111_0890.
- ATP + D-Glucose => D-Glucose 6-phosphate + H+ + ADP in the cytosol. hexokinase (D-glucose:ATP) (EC 2.7.1.1, 2.7.1.2), encoded by ECO111_3125.
- Glycogen => branching glycogen in the cytosol. 1,4-alpha-glucan branching enzyme (glycogen -> bglycogen) (EC 2.4.1.18), encoded by ECO111_4243.
- Phosphate + branching glycogen => D-Glucose 1-phosphate in the cytosol. glycogen phosphorylase (EC 2.4.1.1), encoded by ECO111_4226.
- ATP + H+ + D-Glucose 1-phosphate => ADPglucose + Diphosphate in the cytosol. glucose-1-phosphate adenylyltransferase (EC 2.7.7.27), encoded by ECO111_4241.
- ADPglucose => H+ + Glycogen + ADP in the cytosol. glycogen synthase (ADPGlc) (EC 2.4.1.21), encoded by ECO111_4240.
- Phosphate + Glycogen => D-Glucose 1-phosphate in the cytosol. glycogen phosphorylase, encoded by ECO111_4226.
- branching glycogen => Glycogen in the cytosol. glycogen debranching enzyme (bglycogen -> glycogen) (EC 2.4.1.18), encoded by ECO111_4242.